Bile acid metabolism in Helicobacter pylori Hp H 45
Subsystem of AGORA2 Helicobacter pylori Hp H 45, a genome-scale metabolic model of Helicobacter pylori Hp H 45, version 2.01. It holds 3 reactions and 1 gene.
Reactions are grouped by the subsystem they have in other AGORA2 strains.

1. 7alpha,12alpha-dihydroxy-3-oxochol-4-enoate hydro-lyase (DHOCEHL)
   7alpha,12alpha-Dihydroxy-3-oxochol-4-enoate <-> H2O + 12alpha-Hydroxy-3-oxochola-4,6-dienoate  (cytoplasm)
   Genes: WP_000955576.1

2. Glycodeoxycholate hydrolysis by bile salt hydrolase (EC 3.5.1.24), periplasmatic (GDCABSHepp)
   Glycodeoxycholic Acid + H2O -> deoxycholic acid + Glycine + H+  (periplasm)

3. Taurodeoxycholate hydrolysis by bile salt hydrolase (EC 3.5.1.24), periplasmatic (TDCABSHepp)
   H2O + Taurodeoxycholic acid -> deoxycholic acid + Taurine  (periplasm)